Organism: Bacteroides thetaiotaomicron
Category: Metabolite Pathway / Metabolic
Propagated by homology from SMP0653498

## Description
The metabolism of 1-Acyl-sn-glycero-3-phosphoethanolamine compounds represents a tightly coordinated sequence of biosynthetic and degradative processes that connect lipid metabolism with central carbon pathways such as glycolysis. The pathway typically begins with the formation of glycerol 3-phosphate, generated through the NADPH-dependent reduction of dihydroxyacetone phosphate (DHAP) by glycerol-3-phosphate dehydrogenase, linking the lipid pathway to glycolytic intermediates. This glycerol 3-phosphate then serves as a foundational scaffold for phospholipid biosynthesis. In the first acylation step, glycerol-3-phosphate acyltransferase transfers an acyl group from a corresponding acyl-CoA (such as lauroyl-, myristoyl-, or palmitoyl-CoA) to the sn-1 position, producing a lysophosphatidic acid (LysoPA) species. A second acyl chain, typically unsaturated, is added at the sn-2 position by 1-acylglycerol-3-phosphate O-acyltransferase, forming a fully acylated phosphatidic acid (PA). This PA is then activated by CDP-diglyceride synthetase using cytidine triphosphate (CTP) to yield CDP-diacylglycerol (CDP-DG), a key intermediate in the biosynthesis of phospholipids. Through the action of phosphatidylserine synthase, L-serine is incorporated to form phosphatidylserine (PS), which is subsequently decarboxylated by phosphatidylserine decarboxylase to produce phosphatidylethanolamine (PE). This PE can then undergo N-acylation of its ethanolamine headgroup, catalyzed by phospholipase A1, which transfers an additional acyl group (often saturated) from an acyl-CoA to form 1-Acyl-sn-glycero-3-phosphoethanolamine (N-acyl-PE). At this point, the N-acyl-PE molecule may function as a membrane-associated signaling or structural lipid. However, it can also be routed back into central metabolism. Glycerophosphoryl diester phosphodiesterase hydrolyzes the compound to yield 1-acyl-sn-glycerol 3-phosphate, ethanolamine, and a proton. The liberated ethanolamine is further catabolized by ethanolamine ammonia-lyase, which converts it into acetaldehyde and ammonia. Acetaldehyde is then oxidized by acetaldehyde dehydrogenase in the presence of NAD⁺ and Coenzyme A to form acetyl-CoA, a core metabolic intermediate that feeds directly into the TCA cycle or glycolysis via the acetyl-CoA.

Pathway: 1-Acyl-sn-glycero-3-phosphoglycerol (N-C14:1) metabolism (SMP0679128)